Model Exported from COBRA Toolbox (yms-xjtu/gsmmv1), a genome-scale metabolic model of an organism or community that the file does not name: subsystems with one or two reactions

Hydrogen biosynthesis
- 2 H+ + 2 Reducedferredoxin ⇌ 2 Oxidizedferredoxin + H2 in the cytosol. hydrogen:ferredoxin oxidoreductase (EC 1.12.7.2), no gene assigned.

Glycerol metabolism
- Glycerol-3-phosphate + Q → Glycerone-phosphate + QH2 in the cytosol. sn-glycerol 3-phosphate:ubiquinone oxidoreductase (EC 1.1.5.3), encoded by TX73_RS22860.

Fatty acid biosynthesis/Fatty acid degradation
- ATP + CoA + Myristic acid → PPi + AMP + H+ + Myristoyl-CoA in the cytosol. Tetradecanoate:coenzyme A ligase (AMP-forming) (EC 6.2.1.3), encoded by TX73_RS23850.
- ATP + CoA + ocdca → PPi + AMP + H+ + strcoa in the cytosol. Octadecanoate:coenzyme A ligase (AMP-forming) (EC 6.2.1.3), encoded by TX73_RS23850.

sulfur metabolism
- H2O + Adenosine 3-5-bisphosphate → Phosphate + AMP in the cytosol. Adenosine 3',5'-bisphosphate 3'-phosphohydrolase (EC 3.1.3.7), encoded by TX73_RS08350.
- ATP + APS → ADP + H+ + 3-phosphoadenylylsulfate in the cytosol. ATP:adenylylsulfate 3'-phosphotransferase (EC 2.7.1.25), encoded by TX73_RS03890.

cell wall biosynthesis
- ATP + meso-2,6-Diaminopimelate + UDP-N-acetylmuramoyl-L-alanyl-D-glutamate → ADP + Phosphate + H+ + UDP-N-acetylmuramoyl-L-alanyl-D-gamma-glutamyl-meso-2-6-diaminopimelate in the cytosol. UDP-N-acetylmuramoyl-L-alanyl-D-glutamate:(L)-meso-2,6-diaminoheptanedioate gamma-ligase (ADP-forming) (EC 6.3.2.13), encoded by TX73_RS18320.
- ATP + Ala-Ala + UDP-N-acetylmuramoyl-L-alanyl-D-gamma-glutamyl-meso-2-6-diaminopimelate → ADP + Phosphate + H+ + UDP-N-acetylmuramoyl-L-alanyl-D-glutamyl-6-carboxy-L-lysyl-D-alanyl- D-alanine in the cytosol. UDP-N-acetylmuramoyl-L-alanyl-D-glutamyl-meso-2,6-diaminoheptanedioate:D-alanyl-D-alanine ligase(ADP-forming) (EC 6.3.2.10), encoded by TX73_RS18315.

homoserine
- NADPH + H+ + L-Aspartate4-semialdehyde ⇌ NADP + L-Homoserine in the cytosol. L-Homoserine:NADP+ oxidoreductase (EC 1.1.1.3), encoded by TX73_RS12940.

Benzoate degradation/Toluene degradation
- H2O + 4 Oxidizedferredoxin + p-Cresol → 4 H+ + 4 Reducedferredoxin + p-Hydroxybenzaldehyde in the cytosol. 4-cresol:acceptor oxidoreductase (methyl-hydroxylating) (EC 1.17.99.1), no gene assigned.
- H2O + NAD + p-Hydroxybenzaldehyde → NADH + 2 H+ + 4-Hydroxybenzoate in the cytosol. 4-hydroxybenzaldehyde:NAD+ oxidoreductase (EC 1.2.1.28), no gene assigned.

Photosynthetic electron transport
- 2 H+ [cytosol] + Ubiquinone-8 [cytosol] + 2 hn [extracellular] + 2 A-REDUCED-TORY-PROTEIN [cytosol] → Ubiquinol-8 [cytosol] + 2 Cytochromes-C-Oxidized [cytosol]. type II photosynthetic reaction center quinone reduction, encoded by TX73_RS07855 and TX73_RS07860 and TX73_RS07955.
- 2 H+ [cytosol] + Ubiquinol-8 [cytosol] + 2 Cytochromes-C-Oxidized [cytosol] → 4 H+ [extracellular] + Ubiquinone-8 [cytosol] + 2 A-REDUCED-TORY-PROTEIN [cytosol]. cytochrome bc1 complex, Q-cycle proton translocation, encoded by TX73_RS05225 or TX73_RS06120.

Chloroalkane and chloroalkene degradation
- H2O + ATP + H+ + Reducedferredoxin + Ethyne ⇌ ADP + Phosphate + Oxidizedferredoxin + Ethylene in the cytosol. reduced ferredoxin:acetylene oxidoreductase (ATP-hydrolysing) (EC 1.18.6.1), encoded by (TX73_RS23995 and TX73_RS23990 and TX73_RS23985) or (TX73_RS07065 and TX73_RS07075 and TX73_RS07080 and TX73_RS07085) or (TX73_RS07385 and TX73_RS07380 and TX73_RS07375 and TX73_RS07370).

Carotenoid biosynthesis/LN
- NAD + zeta-Carotene → NADH + H+ + Neurosporene in the cytosol. zeta-Carotene, hydrogen-donor:oxygen oxidoreductase_LN (EC 1.3.5.6, 1.3.99.26, 1.3.99.28), no gene assigned.
- NAD + Neurosporene → NADH + H+ + Lycopene in the cytosol. Neurosporene, hydrogen-donor:oxygen oxidoreductase_LN (EC 1.3.5.6, 1.3.99.26, 1.3.99.30), no gene assigned.

Fatty acid degradation
- FAD + H+ + Glutaryl-CoA → CO2 + FADH2 + Crotonyl-CoA in the cytosol. Glutaryl-CoA:(acceptor) 2,3-oxidoreductase (decarboxylating) (EC 1.3.99.7), encoded by TX73_RS05625.
- (S)-3-Hydroxybutyryl-CoA ⇌ (R)-3-Hydroxybutanoyl-CoA in the cytosol. (S)-3-Hydroxybutanoyl-CoA 3-epimerase (EC 5.1.2.3), encoded by TX73_RS04220.

Inositol metabolism
- NAD + CoA + 3-Oxopropanoate ⇌ NADH + CO2 + Acetyl-CoA in the cytosol. 3-Oxopropanoate:NAD+ oxidoreductase (decarboxylating, CoA-acetylating) (EC 1.2.1.18), encoded by TX73_RS17860.
- NADP + CoA + 3-Oxopropanoate ⇌ NADPH + CO2 + Acetyl-CoA in the cytosol. 3-Oxopropanoate:NADP+ oxidoreductase (decarboxylating, CoA-acetylating) (EC 1.2.1.18), encoded by TX73_RS17860.

Inositol phosphate metabolism
- H2O + Inositol 4-phosphate → Phosphate + L-Inositol in the cytosol. 1D-myo-Inositol 4-phosphate phosphohydrolase (EC 3.1.3.25), encoded by TX73_RS04830.
- H2O + Inositol 3-phosphate → Phosphate + L-Inositol in the cytosol. 1D-myo-Inositol 3-phosphate phosphohydrolase (EC 3.1.3.25), encoded by TX73_RS04830.

Methionine metabolism
- H2O + Cystathionine → NH3 + Pyruvate + Homocysteine in the cytosol. Cystathionine L-homocysteine-lyase (deaminating) (EC 4.4.1.8), encoded by TX73_RS13235.
- O2 + 1,2-dihydroxy-3-keto-5-methylthiopentene → 2 H+ + Formate + 4-methylthio 2-oxobutyrate in the cytosol. 1,2-dihydroxy-5-(methylthio)pent-1-en-3-one:oxygen oxidoreductase (formate-forming) (EC 1.13.11.54), encoded by TX73_RS12160.

Naphthalene and anthracene degradation
- NADH + 2 H+ + O2 + SALC → H2O + NAD + CO2 + Catechol in the cytosol. salicylate,NADH:oxygen oxidoreductase (1-hydroxylating, decarboxylating) (EC 1.14.13.1), no gene assigned.
- NADH + 2 H+ + O2 + 1-Hydroxy-2-naphthoate → H2O + NAD + CO2 + 1,2-Naphthalenediol in the cytosol. 1-hydroxy-2-naphthoate,NADH:oxygen oxidoreductase (2-hydroxylating, decarboxylating) (EC 1.14.13.1), no gene assigned.

Oxidative phosphorylation
- H2O + PPi → 2 Phosphate + H+ in the cytosol. diphosphate phosphohydrolase (EC 3.6.1.1), encoded by TX73_RS02135.

oxidative phosphorylation
- 4 H+ + 4 Cytochrome c2+ + O2 → 2 H2O + 4 Cytochrome c3+ in the cytosol. Ferrocytochrome-c:oxygen oxidoreductase (EC 7.1.1.9), encoded by (TX73_RS04285 and TX73_RS04310 and TX73_RS04290) or (TX73_RS00085 and TX73_RS00095 and TX73_RS00100).

Styrene degradation
- H2O + Acrylamide → NH3 + Acrylate in the cytosol. AMID5 (EC 3.5.1.4), encoded by TX73_RS08750 or TX73_RS17805 or TX73_RS20510.

Streptomycin biosynthesis
- H2O + Inositol 1-phosphate → Phosphate + L-Inositol in the cytosol. 1D-myo-Inositol 1-phosphate phosphohydrolase (EC 3.1.3.25), encoded by TX73_RS04830.

Synthesis and degradation of ketone bodies
- HMG-CoA ⇌ Acetyl-CoA + Acetoacetate in the cytosol. (S)-3-hydroxy-3-methylglutaryl-CoA acetoacetate-lyase (acetyl-CoA-forming) (EC 4.1.3.4), encoded by TX73_RS13125.
- NAD + (R)-3-Hydroxybutanoate ⇌ NADH + H+ + Acetoacetate in the cytosol. (R)-3-Hydroxybutanoate:NAD+ oxidoreductase (EC 1.1.1.30), encoded by TX73_RS21805.

Tryptophan metabolism
- H2O + L-Tryptophan → NH3 + Pyruvate + indol in the cytosol. L-tryptophan indole-lyase (deaminating; pyruvate-forming) (EC 4.1.99.1), encoded by TX73_RS18475.
- H2O + Indole-3-acetamide → NH3 + Indoleacetate in the cytosol. Indole-3-acetamide amidohydrolase (EC 3.5.1.4), encoded by TX73_RS08750 or TX73_RS17805 or TX73_RS20510.

Na+ symport transport
- Na+ [extracellular] + L-Glutamate [extracellular] ⇌ L-Glutamate [cytosol] + Na+ [cytosol]. Na+/glutamate symport, encoded by TX73_RS11705.

Pyridoxal phosphate salvage
- H2O + Pyridoxine phosphate → Phosphate + Pyridoxol in the cytosol. pyridoxine-5'-phosphate phosphohydrolase (EC 3.1.3.74), no gene assigned.

NAD de novo biosynthesis
- Fumarate + L-Aspartate → Succinate + H+ + Iminoaspartate in the cytosol. L-aspartate:fumarate oxidoreductase (deaminating) (EC 1.4.3.16), encoded by TX73_RS05420.

Ubiquinone biosynthesis / anaerobic quinol branch
- S-Adenosyl-L-methionine + 2-Octaprenyl-6-methoxy-1,4-benzoquinol → S-Adenosyl-homocysteine + H+ + 2-Octaprenyl3-methyl-6-methoxy- 1,4-benzoquinol in the cytosol. 2-octaprenyl-methoxy-benzoquinol methyltransferase (EC 2.1.1.201), encoded by TX73_RS00430.

Anaerobic quinone redox balancing
- Fumarate + Ubiquinol-8 → Succinate + Ubiquinone-8 in the cytosol. ubiquinol-8:fumarate oxidoreductase (EC 1.3.5.1, 1.3.99.1), encoded by TX73_RS01130 and TX73_RS01135.

4-coumarate degradation
- H2O + 4-Coumaroyl-CoA ⇌ Acetyl-CoA + p-Hydroxybenzaldehyde in the cytosol. Enoyl-CoA hydratase/aldolase, no gene assigned.